One subsystem of AGORA2 Bifidobacterium breve MCC 0121, a genome-scale metabolic model of Bifidobacterium breve MCC 0121, version 2.01: 4 reactions and 7 genes.

reaction | equation | compartment | EC | gene rule | PMID
Acetoacetyl Coenzyme A:Acetate Coa-Transferase | Acetoacetate + ATP + CoA -> Acetoacetyl-CoA + AMP + Diphosphate | cytosol | 6.2.1.16 | (BBM0121_RS08965 or BBM0121_RS09425 or BBM0121_RS10110 or BBM0121_RS04090) and unknown gene | -
2-Oxobutanoate formate lyase | 2-Oxobutanoate + CoA -> Formate + Propanoyl-CoA | cytosol | 2.3.1.54 | BBM0121_RS03155 | -
Phosphate acetyltransferase | phosphate + Propanoyl-CoA -> CoA + Propanoyl phosphate | cytosol | 2.3.1.8 | BBM0121_RS06235 | -
Propionate kinase | ADP + Propanoyl phosphate <-> ATP + Propionate | cytosol | 2.7.2.1 | BBM0121_RS06240 | -

Subsystem: Propanoate metabolism